# Pantothenate and CoA biosynthesis - Bacillus thuringiensis serovar kurstaki HD73
KEGG pathway btt00770
Organism: Bacillus thuringiensis serovar kurstaki HD73 (Prokaryotes > Bacteria > Bacilli > Bacillus)
Genes are placed on KEGG's reference pathway by orthology. The organism may not use every step.
Class: Metabolism > Metabolism of cofactors and vitamins

[Pantothenate biosynthesis, valine/L-aspartate => pantothenate (module M00119, complete in this genome)]
Step 1: L-Valine <=> 3-Methyl-2-oxobutanoic acid. L-Valine + 2-Oxoglutarate <=> 3-Methyl-2-oxobutanoic acid + L-Glutamate (R01214, EC 2.6.1.42). Catalysed by branched-chain amino acid aminotransferase: HD73_1626, HD73_2025.
Step 2: 3-Methyl-2-oxobutanoic acid => 2-Dehydropantoate. 5,10-Methylenetetrahydrofolate + 3-Methyl-2-oxobutanoic acid + H2O <=> Tetrahydrofolate + 2-Dehydropantoate (R01226, EC 2.1.2.11). Catalysed by 3-methyl-2-oxobutanoate hydroxymethyltransferase: HD73_1772.
Step 3: 2-Dehydropantoate <=> (R)-Pantoate. (R)-Pantoate + NADP+ <=> 2-Dehydropantoate + NADPH + H+ (R02472, EC 1.1.1.169). Catalysed by 2-dehydropantoate 2-reductase: HD73_2048, HD73_4204.
Step 4: New starting compound: L-Aspartate => beta-Alanine. L-Aspartate <=> beta-Alanine + CO2 (R00489, EC 4.1.1.11). Catalysed by aspartate 1-decarboxylase: HD73_1774.
Step 5: (R)-Pantoate + beta-Alanine => Pantothenate. ATP + (R)-Pantoate + beta-Alanine <=> AMP + Diphosphate + Pantothenate (R02473, EC 6.3.2.1). Catalysed by pantoate--beta-alanine ligase: HD73_1773.

[Coenzyme A biosynthesis, pantothenate => CoA (module M00120, complete in this genome)]
Step 1: Pantothenate => D-4'-Phosphopantothenate. ATP + Pantothenate <=> ADP + D-4'-Phosphopantothenate (R03018, EC 2.7.1.33). Catalysed by type III pantothenate kinase: HD73_0065; type II pantothenate kinase: HD73_3076.
Step 2: D-4'-Phosphopantothenate => (R)-4'-Phosphopantothenoyl-L-cysteine. CTP + D-4'-Phosphopantothenate + L-Cysteine <=> CMP + Diphosphate + (R)-4'-Phosphopantothenoyl-L-cysteine (R04231, EC 6.3.2.5). Catalysed by phosphopantothenoylcysteine decarboxylase / phosphopantothenate---cysteine ligase: HD73_4154.
Step 3: (R)-4'-Phosphopantothenoyl-L-cysteine => Pantetheine 4'-phosphate. (R)-4'-Phosphopantothenoyl-L-cysteine <=> Pantetheine 4'-phosphate + CO2 (R03269, EC 4.1.1.36). Catalysed by phosphopantothenoylcysteine decarboxylase / phosphopantothenate---cysteine ligase: HD73_4154.
Step 4: Pantetheine 4'-phosphate <=> Dephospho-CoA. ATP + Pantetheine 4'-phosphate <=> Diphosphate + Dephospho-CoA (R03035, EC 2.7.7.3). Catalysed by pantetheine-phosphate adenylyltransferase: HD73_4213.
Step 5: Dephospho-CoA => CoA. ATP + Dephospho-CoA <=> ADP + CoA (R00130, EC 2.7.1.24). Catalysed by dephospho-CoA kinase: HD73_4879.

[Further reactions]
  3-Aminopropanal => beta-Alanine. 3-Aminopropanal + NAD+ + H2O <=> beta-Alanine + NADH + H+ (R00904, EC 1.2.1.3). Catalysed by aldehyde dehydrogenase (NAD+): HD73_3146, HD73_3826, HD73_1514.
  CoA + Apo-[acyl-carrier protein] => Acyl-carrier protein + Adenosine 3',5'-bisphosphate. CoA + Apo-[acyl-carrier protein] <=> Adenosine 3',5'-bisphosphate + Acyl-carrier protein (R01625, EC 2.7.8.7, 2.7.8.-). Catalysed by holo-[acyl-carrier protein] synthase: HD73_0228; 4'-phosphopantetheinyl transferase: HD73_2596, HD73_2723.
  Pyruvate => (S)-2-Acetolactate. (S)-2-Acetolactate + CO2 <=> 2 Pyruvate (R00226, EC 2.2.1.6). Catalysed by acetolactate synthase I/II/III large subunit: HD73_1627, HD73_2026, HD73_1000; acetolactate synthase I/III small subunit: HD73_1628, HD73_2027.
  (S)-2-Acetolactate => (R)-2,3-Dihydroxy-3-methylbutanoate. (R)-2,3-Dihydroxy-3-methylbutanoate + NADP+ <=> (S)-2-Acetolactate + NADPH + H+ (R04439, EC 1.1.1.86). Catalysed by ketol-acid reductoisomerase: HD73_1629, HD73_2028.
  (R)-2,3-Dihydroxy-3-methylbutanoate => 3-Methyl-2-oxobutanoic acid. (R)-2,3-Dihydroxy-3-methylbutanoate <=> 3-Methyl-2-oxobutanoic acid + H2O (R04441, EC 4.2.1.9). Catalysed by dihydroxy-acid dehydratase: HD73_2029.
  Pantetheine => Pantetheine 4'-phosphate. ATP + Pantetheine <=> ADP + Pantetheine 4'-phosphate (R02971, EC 2.7.1.33). Catalysed by type III pantothenate kinase: HD73_0065; type II pantothenate kinase: HD73_3076.
  N-((R)-Pantothenoyl)-L-cysteine => (R)-4'-Phosphopantothenoyl-L-cysteine. ATP + N-((R)-Pantothenoyl)-L-cysteine <=> ADP + (R)-4'-Phosphopantothenoyl-L-cysteine (R04391, EC 2.7.1.33). Catalysed by type III pantothenate kinase: HD73_0065; type II pantothenate kinase: HD73_3076.

[Modules complete in this genome]
  Valine/isoleucine biosynthesis, pyruvate => valine / 2-oxobutanoate => isoleucine (M00019)
  Pantothenate biosynthesis, valine/L-aspartate => pantothenate (M00119)
  Coenzyme A biosynthesis, pantothenate => CoA (M00120)
